AGORA2 Escherichia coli 90 0091: Glutamate metabolism
Organism: Escherichia coli 90 0091
12 reactions and 24 genes.

- D-Glutamate <-> 5-Oxo-D-proline + Water in the cytosol. D-Glutamate hydro-lyase (cyclizing), encoded by BC08_RS19930.
- D-Glutamate <-> L-glutamate in the cytosol. glutamate racemase (EC 5.1.1.3), encoded by 1005400.3.5146.peg.
- 4-Aminobutanoate + 2-Oxoglutarate <-> L-glutamate + Succinic semialdehyde in the cytosol. 4-aminobutyrate transaminase (EC 2.6.1.19), encoded by BC08_RS20190 or BC08_RS11425.
- 2-Oxoglutarate + L-alanine <-> L-glutamate + Pyruvate in the cytosol. L-Alanine Transaminase (EC 2.6.1.2), encoded by 1005400.3.3285.peg.
- ATP + L-glutamate + proton <-> ADP + L-Glutamyl 1-phosphate in the cytosol. ATP:L-glutamate 1-phosphotransferase, encoded by BC08_RS21660 or WP_001301560.1.
- ATP + L-glutamate + Ammonium -> ADP + L-glutamine + proton + hydrogenphosphate in the cytosol. Glutamine Synthetase (EC 6.3.1.2), encoded by 1005400.3.5029_18.peg.
- L-glutamine + Water -> L-glutamate + Ammonium in the cytosol. glutaminase (EC 1.4.1.13, 1.4.7.1, 3.5.1.2, 3.5.1.38, 4.3.3.6, 6.3.4.2, 6.3.5.2, 6.3.5.4, 6.3.5.5), encoded by 1005400.3.2307.peg or 1005400.3.807.peg.
- L-glutamate + proton -> 4-Aminobutanoate + Carbon dioxide in the cytosol. Glutamate Decarboxylase (EC 4.1.1.15), encoded by (BC08_RS12315 or WP_000358920.1 or BC08_RS12325 or WP_001449236.1 or BC08_RS24810 or BC08_RS24815) or (WP_001295380.1 or WP_000978640.1).
- 2 L-glutamate + Nicotinamide adenine dinucleotide phosphate <-> 2-Oxoglutarate + L-glutamine + proton + Nicotinamide adenine dinucleotide phosphate - reduced in the cytosol. L-Glutamate:NADP+ oxidoreductase (transaminating) (EC 1.4.1.13), encoded by BC08_RS23180 and (BC08_RS23185 or BC08_RS19990).
- 2-Oxoglutarate + L-glutamine + proton + Nicotinamide adenine dinucleotide - reduced -> 2 L-glutamate + Nicotinamide adenine dinucleotide in the cytosol. glutamate synthase (NADH2) (EC 1.4.1.13), encoded by 1005400.3.4295_1.peg or 1005400.3.4296_2.peg.
- 1-Pyrroline-5-carboxylate + 2 Water + Nicotinamide adenine dinucleotide -> L-glutamate + proton + Nicotinamide adenine dinucleotide - reduced in the cytosol. 1-pyrroline-5-carboxylate dehydrogenase (EC 1.5.1.12), encoded by BC08_RS07880.
- L-Glutamate 5-semialdehyde + Water + Nicotinamide adenine dinucleotide -> L-glutamate + 2 proton + Nicotinamide adenine dinucleotide - reduced in the cytosol. 1-pyrroline-5-carboxylate dehydrogenase (EC 1.5.1.12), encoded by BC08_RS07880.

Genes: BC08_RS20190, BC08_RS11425, 1005400.3.3285.peg, BC08_RS21660, WP_001301560.1, 1005400.3.5029_18.peg, BC08_RS12315, WP_000358920.1, BC08_RS12325, WP_001449236.1, BC08_RS24810, BC08_RS24815, WP_001295380.1, WP_000978640.1, BC08_RS19930, 1005400.3.2307.peg, 1005400.3.807.peg, BC08_RS23180, BC08_RS23185, BC08_RS19990, 1005400.3.5146.peg, 1005400.3.4295_1.peg, 1005400.3.4296_2.peg, BC08_RS07880